AGORA2 Klebsiella pneumoniae subsp pneumoniae WGLW5: Nucleotide salvage pathway
Organism: Klebsiella pneumoniae subsp pneumoniae WGLW5
4 reactions and 6 genes.
Reactions are grouped by the subsystem they have in other AGORA2 strains.

reaction | equation | compartment | EC | gene rule | PMID
ADPT: Adenine Phosphoribosyltransferase | Adenine + 5-Phospho-alpha-D-ribose 1-diphosphate → AMP + Diphosphate | cytoplasm | 2.4.2.7, 2.4.2.8 | WP_004183212.1 or HMPREF1308_RS23905 | -
GUAPRT: Guanine Phosphoribosyltransferase | Guanine + 5-Phospho-alpha-D-ribose 1-diphosphate → GMP + Diphosphate | cytoplasm | 2.4.2.22, 2.4.2.7, 2.4.2.8 | HMPREF1308_RS25475 or HMPREF1308_RS24905 | -
HXPRT: Hypoxanthine Phosphoribosyltransferase (Hypoxanthine) | Hypoxanthine + 5-Phospho-alpha-D-ribose 1-diphosphate → IMP + Diphosphate | cytoplasm | 2.4.2.8 | HMPREF1308_RS25475 | -
UPPRT: uracil phosphoribosyltransferase | 5-Phospho-alpha-D-ribose 1-diphosphate + uracil → Diphosphate + UMP | cytoplasm | 2.4.2.9 | unknown gene and (WP_002913827.1 or HMPREF1308_RS12000) | -

Genes: WP_004183212.1, HMPREF1308_RS23905, HMPREF1308_RS25475, HMPREF1308_RS24905, WP_002913827.1, HMPREF1308_RS12000